Organism: Saccharomyces cerevisiae
Category: Metabolic

Description
The biosynthesis of cardiolipin (CL) begins in the endoplasmic reticulum. Glycerone phosphate interacts with an NADPH resulting in the release of NADP and glycerol 3-phosphate. Glycerol 3-phosphate reacts with glycerol-3-phosphate O-acyltransferase resulting in the release of 1-acyl-sn-glycerol 3-phosphate (lysophosphatidic acid or LysoPA). The resulting compound reacts with an acyl-CoA via lysophosphatidate acyltransferase, resulting in the release of a phosphatidic acid (PA or 1,2-diacyl-sn-glycerol 3-phosphate). Phosphatidic acid is transported to the mitochondrial outer membrane. Once in, it gets transported into the mitochondrial inner membrane. The phosphatidic acid reacts with cytidine triphosphate through a phosphatidate cytidyltransferase resulting in the release of a CDP-diacylglycerol (CDP-DG). The resulting compound reacts with a glycerol 3-phosphate through a CDP-diacylglycerol-glycerol-3-phosphate 3-phosphatidyltransferase resulting in the release of cytidine monophosphate and phosphatidylglycerophosphate (PGP). PGP reacts with phosphatidylglycerophosphatase GEP4 resulting in the release of phosphatidylglycerol (PG). PG reacts with a CDP-DG through a cardiolipin synthase resulting in the release of CL and cytidine monophosphate. Cardiolipin remodelling begins with the removal of an acyl chain to form 1-monolysocardiolipin (1-MLCL) via the lipase Cld1p. This is followed by the enzyme Taz1p transferring an acyl chain from a phospholipid (e.g. phosphatidylcholine) to reform cardiolipin.

Reactions
1. Hydrogen Ion + Glycerone phosphate + NADPH => NADP + Glycerol 3-phosphate
2. (2E)-Hexadecenoyl-CoA + Glycerol 3-phosphate => Coenzyme A + 1-palmitoylglycerol 3-phosphate; enzyme: Glycerol-3-phosphate O-acyltransferase (GPT2, SCT1)
3. Palmityl-CoA + 1-palmitoylglycerol 3-phosphate => Coenzyme A + PA(14:1(9Z)/16:0); enzyme: oleoyl-CoA: lysophosphatidate acyltransferase (LOA1, ALE1, TGL4, SLC1, TGL5)
4. Transport: PA(14:1(9Z)/16:0) [Mitochondrial Outer Membrane] => PA(14:1(9Z)/16:0) [Inner Membrane]; transporter: Ups1/Mdm35p heterodimer (UPS1, MDM35)
5. Transport: PA(14:1(9Z)/16:0) [Endoplasmic Reticulum] => PA(14:1(9Z)/16:0) [Mitochondrial Outer Membrane]; transporter: ERMES COMPLEX (MMM1, MDM12, MDM10, MDM34)
6. Cytidine triphosphate + Hydrogen Ion + PA(14:1(9Z)/16:0) => Pyrophosphate + CDP-DG(14:1(9Z)/16:0); enzyme: Phosphatidate cytidylyltransferase (CDS1, TAM41); EC 2.7.7.41
7. CDP-DG(14:1(9Z)/16:0) + Glycerol 3-phosphate => Cytidine monophosphate + PGP(14:1(9Z)/16:0) + Hydrogen Ion; enzyme: CDP-diacylglycerol--glycerol-3-phosphate 3-phosphatidyltransferase (PGS1); EC 2.7.8.5
8. Water + PGP(14:1(9Z)/16:0) => PG(14:1(9Z)/16:0) + Phosphate; enzyme: Phosphatidylglycerophosphatase GEP4, mitochondrial (GEP4); EC 3.1.3.27
9. CDP-DG(18:1(9Z)/20:1(11Z)) + PG(14:1(9Z)/16:0) => Cytidine monophosphate + CL(14:1(9Z)/16:0/18:1(9Z)/20:1(11Z)) + Hydrogen Ion; enzyme: Cardiolipin synthase (CMP-forming) (CRD1); EC 2.7.8.41
10. CL(14:1(9Z)/16:0/18:1(9Z)/20:1(11Z)) => CL(14:1(9Z)/16:0/18:1(9Z)/20:1(11Z)) (the change is not specified)
11. CL(14:1(9Z)/16:0/18:1(9Z)/20:1(11Z)) => 1-MLCL(0:0/16:0/16:0/16:0); enzyme: lipase Cldp1 (CENPK1137D_3078)
12. 1-MLCL(0:0/16:0/16:0/16:0) => 2-MLCL(16:0/16:0/16:0/0:0)
13. 2-MLCL(16:0/16:0/16:0/0:0) => 2-MLCL(16:0/16:0/16:0/0:0) (the change is not specified)
14. 2-MLCL(16:0/16:0/16:0/0:0) => CL(14:1(9Z)/16:0/18:1(9Z)/20:1(11Z)); enzyme: transacylase Taz1p (CENPK1137D_1833)

Proteins
Glycerol-3-phosphate O-acyltransferase 2 (GPT2, P36148); Glycerol-3-phosphate O-acyltransferase 1 (SCT1, P32784); acyl-CoA:lyso-phospholipid acyltransferase (ALE1, Q08548); Probable 1-acyl-sn-glycerol-3-phosphate acyltransferase (SLC1, P33333); Lipase 4 (TGL4, P36165); Lysophosphatidic acid:oleoyl-CoA acyltransferase 1 (LOA1, Q06508); Lipase 5 (TGL5, Q12043); CDP-diacylglycerol--glycerol-3-phosphate 3-phosphatidyltransferase (PGS1, P25578); Phosphatidate cytidylyltransferase, mitochondrial (TAM41, P53230); Phosphatidylglycerophosphatase GEP4, mitochondrial (GEP4, P38812); Protein UPS1, mitochondrial (UPS1, Q05776); Mitochondrial distribution and morphology protein 34 (MDM34, P53083); Phosphatidate cytidylyltransferase (CDS1, P38221); Mitochondrial distribution and morphology protein 35 (MDM35, O60200); Maintenance of mitochondrial morphology protein 1 (MMM1, P41800); Mitochondrial distribution and morphology protein 10 (MDM10, P18409); Mitochondrial distribution and morphology protein 12 (MDM12, Q92328); Cardiolipin synthase (CMP-forming) (CRD1, Q07560); lipase Cldp1 (CENPK1137D_3078, N1P9W4); transacylase Taz1p (CENPK1137D_1833, N1NWI7)

Metabolites
(2E)-Hexadecenoyl-CoA; 1-MLCL(0:0/16:0/16:0/16:0); 1-palmitoylglycerol 3-phosphate; 2-MLCL(16:0/16:0/16:0/0:0); CDP-DG(14:1(9Z)/16:0); CDP-DG(18:1(9Z)/20:1(11Z)); CL(14:1(9Z)/16:0/18:1(9Z)/20:1(11Z)); Coenzyme A; Cytidine monophosphate; Cytidine triphosphate; Glycerol 3-phosphate; Glycerone phosphate; Hydrogen Ion; NADP; NADPH; PA(14:1(9Z)/16:0); PG(14:1(9Z)/16:0); PGP(14:1(9Z)/16:0); Palmityl-CoA; Phosphate; Pyrophosphate; Water

Pathway: Cardiolipin Biosynthesis CL(14:1(9Z)/16:0/18:1(9Z)/20:1(11Z)) (SMP0010209, PW011067)